Mada85 (Talon-Jost/SynCom): mannitol degradation II
Organism: an organism or community that the file does not name
3 reactions and 1 gene.

1. mannitol:NAD+ 1-oxidoreductase (rxn04933_c0), EC 1.1.1.255
   NAD + D-Mannitol <-> H+ + NADH + D-Mannose  (cytosol)
   Genes: gnl_DSMZ_unitig_0_quiver_consensus_3198510_3197482

2. mannitol:NAD+ 1-oxidoreductase (rxn15658_c0), EC 1.1.1.255
   NAD + D-Mannitol <-> H+ + NADH + ALPHA-D-MANNOSE  (cytosol)
   Genes: gnl_DSMZ_unitig_0_quiver_consensus_3198510_3197482

3. mannitol:NAD+ 1-oxidoreductase (rxn15659_c0), EC 1.1.1.255
   NAD + D-Mannitol <-> H+ + NADH + beta-D-Mannose  (cytosol)
   Genes: gnl_DSMZ_unitig_0_quiver_consensus_3198510_3197482